Reactions with no subsystem in Streptomyces coelicolor A3(2) (part 2 of 31)
Subsystem of EcscoGEM (Sco-GEM), a genome-scale metabolic model of Streptomyces coelicolor A3(2). It holds 6938 reactions and 1437 genes.

190. germicidine synthase (germicidin B)
   3-Oxoante-isoheptanoyl-[acyl-carrier protein] + H+ + (S)-Methylmalonyl-CoA → acyl carrier protein + CO2 + CoA + germicidin B  (cytoplasm)
   Genes: SCO7221

191. Acetyl-CoA ACP transacylase (arm)
   acyl carrier protein + Acetyl-CoA → pmet_ACOATA  (cytoplasm)
   Genes: (SCO1271 and SCO2389) or (SCO1271 and SCO0549) or (SCO1271 and SCO1267) or (SCO1271 and SCO1272) or (SCO2388 and SCO2389) or (SCO2388 and SCO0549) or (SCO2388 and SCO1267) or (SCO2388 and SCO1272) or (SCO6564 and SCO2389) or (SCO6564 and SCO0549) or (SCO6564 and SCO1267) or (SCO6564 and SCO1272)

192. Acetyl-CoA ACP transacylase (No1)
   6.3131e-05 prot_Q7AKN8 + 6.3131e-05 prot_Q9K3G9 + pmet_ACOATA → Acetyl-ACP + CoA  (cytoplasm)
   Genes: SCO1271 and SCO2389

193. beta-ketoacyl-ACP synthase (arm)
   Acetyl-ACP + H+ + Malonyl-[acyl-carrier protein] → pmet_KAS14  (cytoplasm)
   Genes: SCO0548 or SCO2390 or SCO1266 or SCO3248

194. beta-ketoacyl-ACP synthase (No1)
   0.0059102 prot_Q9RK62 + pmet_KAS14 → acyl carrier protein + Acetoacetyl-ACP + CO2  (cytoplasm)
   Genes: SCO0548

195. acyl-carrier-protein phosphodiesterase (No1)
   acyl carrier protein + H2O + 9.2285e-05 prot_Q9S1U6 → apoprotein + H+ + Pantetheine 4'-phosphate  (cytoplasm)
   Genes: SCO0046

196. acyl-carrier protein synthase (No1)
   apoprotein + CoA + 0.00019425 prot_O86785 → acyl carrier protein + H+ + Adenosine 3',5'-bisphosphate  (cytoplasm)
   Genes: SCO4744

197. Butyryl-CoA-ACP transacylase (arm)
   acyl carrier protein + Butanoyl-CoA → pmet_BCOATA  (cytoplasm)
   Genes: (SCO1271 and SCO2389) or (SCO1271 and SCO0549) or (SCO1271 and SCO1267) or (SCO1271 and SCO1272) or (SCO2388 and SCO2389) or (SCO2388 and SCO0549) or (SCO2388 and SCO1267) or (SCO2388 and SCO1272) or (SCO6564 and SCO2389) or (SCO6564 and SCO0549) or (SCO6564 and SCO1267) or (SCO6564 and SCO1272)

198. Butyryl-CoA-ACP transacylase (No1)
   9.9206e-06 prot_Q7AKN8 + 9.9206e-06 prot_Q9K3G9 + pmet_BCOATA → Butyryl-ACP (n-C4:0ACP) + CoA  (cytoplasm)
   Genes: SCO1271 and SCO2389

199. 3-oxoacyl-[acyl-carrier-protein] synthase (n-C6:0) (arm)
   Butyryl-ACP (n-C4:0ACP) + H+ + Malonyl-[acyl-carrier protein] → pmet_3OAS60  (cytoplasm)
   Genes: SCO0548 or SCO2390 or SCO1266 or SCO3248

200. 3-oxoacyl-[acyl-carrier-protein] synthase (n-C6:0) (No1)
   0.0059102 prot_Q9RK62 + pmet_3OAS60 → 3-Oxohexanoyl-[acyl-carrier protein] + acyl carrier protein + CO2  (cytoplasm)
   Genes: SCO0548

201. 3-oxoacyl-[acyl-carrier-protein] reductase (n-C6:0) (arm)
   3-Oxohexanoyl-[acyl-carrier protein] + H+ + NADPH → pmet_3OAR60  (cytoplasm)
   Genes: SCO0330 or SCO1345 or SCO1346 or SCO1815 or SCO1831 or SCO3502 or SCO4501 or SCO4681 or SCO6264 or SCO7266

202. 3-oxoacyl-[acyl-carrier-protein] reductase (n-C6:0) (No1)
   3.9683e-05 prot_Q9RK49 + pmet_3OAR60 → (R)-3-Hydroxyhexanoyl-[acyl-carrier protein] + NADP+  (cytoplasm)
   Genes: SCO0330

203. 3-oxoacyl-[acyl-carrier-protein] reductase (n-C6:0) (reversible) (arm)
   (R)-3-Hydroxyhexanoyl-[acyl-carrier protein] + NADP+ → pmet_3OAR60_REV  (cytoplasm)
   Genes: SCO0330 or SCO1345 or SCO1346 or SCO1815 or SCO1831 or SCO3502 or SCO4501 or SCO4681 or SCO6264 or SCO7266

204. 3-oxoacyl-[acyl-carrier-protein] reductase (n-C6:0) (reversible) (No1)
   3.9683e-05 prot_Q9RK49 + pmet_3OAR60_REV → 3-Oxohexanoyl-[acyl-carrier protein] + H+ + NADPH  (cytoplasm)
   Genes: SCO0330

205. 3-oxoacyl-[acyl-carrier-protein] reductase (n-C6:0) (reversible) (No2)
   3.9683e-05 prot_Q9K3Y8 + pmet_3OAR60_REV → 3-Oxohexanoyl-[acyl-carrier protein] + H+ + NADPH  (cytoplasm)
   Genes: SCO1345

206. 3-oxoacyl-[acyl-carrier-protein] reductase (n-C6:0) (reversible) (No3)
   3.9683e-05 prot_Q9K3Y7 + pmet_3OAR60_REV → 3-Oxohexanoyl-[acyl-carrier protein] + H+ + NADPH  (cytoplasm)
   Genes: SCO1346

207. 3-oxoacyl-[acyl-carrier-protein] reductase (n-C6:0) (reversible) (No4)
   3.9683e-05 prot_Q9S274 + pmet_3OAR60_REV → 3-Oxohexanoyl-[acyl-carrier protein] + H+ + NADPH  (cytoplasm)
   Genes: SCO1815

208. 3-oxoacyl-[acyl-carrier-protein] reductase (n-C6:0) (reversible) (No5)
   3.9683e-05 prot_Q9RJ37 + pmet_3OAR60_REV → 3-Oxohexanoyl-[acyl-carrier protein] + H+ + NADPH  (cytoplasm)
   Genes: SCO1831

209. 3-oxoacyl-[acyl-carrier-protein] reductase (n-C6:0) (reversible) (No6)
   3.9683e-05 prot_Q9X858 + pmet_3OAR60_REV → 3-Oxohexanoyl-[acyl-carrier protein] + H+ + NADPH  (cytoplasm)
   Genes: SCO3502

210. 3-oxoacyl-[acyl-carrier-protein] reductase (n-C6:0) (reversible) (No7)
   3.9683e-05 prot_Q9L0U3 + pmet_3OAR60_REV → 3-Oxohexanoyl-[acyl-carrier protein] + H+ + NADPH  (cytoplasm)
   Genes: SCO4501

211. 3-oxoacyl-[acyl-carrier-protein] reductase (n-C6:0) (reversible) (No8)
   3.9683e-05 prot_Q9L0G1 + pmet_3OAR60_REV → 3-Oxohexanoyl-[acyl-carrier protein] + H+ + NADPH  (cytoplasm)
   Genes: SCO4681

212. 3-oxoacyl-[acyl-carrier-protein] reductase (n-C6:0) (reversible) (No9)
   3.9683e-05 prot_Q9RKS8 + pmet_3OAR60_REV → 3-Oxohexanoyl-[acyl-carrier protein] + H+ + NADPH  (cytoplasm)
   Genes: SCO6264

213. 3-oxoacyl-[acyl-carrier-protein] reductase (n-C6:0) (reversible) (No10)
   3.9683e-05 prot_Q9X7T4 + pmet_3OAR60_REV → 3-Oxohexanoyl-[acyl-carrier protein] + H+ + NADPH  (cytoplasm)
   Genes: SCO7266

214. 3-oxoacyl-[acyl-carrier-protein] reductase (n-C6:0) (No2)
   3.9683e-05 prot_Q9K3Y8 + pmet_3OAR60 → (R)-3-Hydroxyhexanoyl-[acyl-carrier protein] + NADP+  (cytoplasm)
   Genes: SCO1345

215. 3-oxoacyl-[acyl-carrier-protein] reductase (n-C6:0) (No3)
   3.9683e-05 prot_Q9K3Y7 + pmet_3OAR60 → (R)-3-Hydroxyhexanoyl-[acyl-carrier protein] + NADP+  (cytoplasm)
   Genes: SCO1346

216. 3-oxoacyl-[acyl-carrier-protein] reductase (n-C6:0) (No4)
   3.9683e-05 prot_Q9S274 + pmet_3OAR60 → (R)-3-Hydroxyhexanoyl-[acyl-carrier protein] + NADP+  (cytoplasm)
   Genes: SCO1815

217. 3-oxoacyl-[acyl-carrier-protein] reductase (n-C6:0) (No5)
   3.9683e-05 prot_Q9RJ37 + pmet_3OAR60 → (R)-3-Hydroxyhexanoyl-[acyl-carrier protein] + NADP+  (cytoplasm)
   Genes: SCO1831

218. 3-oxoacyl-[acyl-carrier-protein] reductase (n-C6:0) (No6)
   3.9683e-05 prot_Q9X858 + pmet_3OAR60 → (R)-3-Hydroxyhexanoyl-[acyl-carrier protein] + NADP+  (cytoplasm)
   Genes: SCO3502

219. 3-oxoacyl-[acyl-carrier-protein] reductase (n-C6:0) (No7)
   3.9683e-05 prot_Q9L0U3 + pmet_3OAR60 → (R)-3-Hydroxyhexanoyl-[acyl-carrier protein] + NADP+  (cytoplasm)
   Genes: SCO4501

220. 3-oxoacyl-[acyl-carrier-protein] reductase (n-C6:0) (No8)
   3.9683e-05 prot_Q9L0G1 + pmet_3OAR60 → (R)-3-Hydroxyhexanoyl-[acyl-carrier protein] + NADP+  (cytoplasm)
   Genes: SCO4681

221. 3-oxoacyl-[acyl-carrier-protein] reductase (n-C6:0) (No9)
   3.9683e-05 prot_Q9RKS8 + pmet_3OAR60 → (R)-3-Hydroxyhexanoyl-[acyl-carrier protein] + NADP+  (cytoplasm)
   Genes: SCO6264

222. 3-oxoacyl-[acyl-carrier-protein] reductase (n-C6:0) (No10)
   3.9683e-05 prot_Q9X7T4 + pmet_3OAR60 → (R)-3-Hydroxyhexanoyl-[acyl-carrier protein] + NADP+  (cytoplasm)
   Genes: SCO7266

223. Isobutiryl-CoA-ACP transacylase (arm)
   acyl carrier protein + Isobutyryl-CoA → pmet_IBCOATA  (cytoplasm)
   Genes: (SCO1271 and SCO2389) or (SCO1271 and SCO0549) or (SCO1271 and SCO1267) or (SCO1271 and SCO1272) or (SCO2388 and SCO2389) or (SCO2388 and SCO0549) or (SCO2388 and SCO1267) or (SCO2388 and SCO1272) or (SCO6564 and SCO2389) or (SCO6564 and SCO0549) or (SCO6564 and SCO1267) or (SCO6564 and SCO1272)

224. Isobutiryl-CoA-ACP transacylase (No1)
   9.9206e-06 prot_Q7AKN8 + 9.9206e-06 prot_Q9K3G9 + pmet_IBCOATA → CoA + Isobutyryl-ACP (iso-C4:0ACP)  (cytoplasm)
   Genes: SCO1271 and SCO2389

225. 3-oxoacyl-[acyl-carrier-protein] synthase (iso-C6:0) (arm)
   H+ + Isobutyryl-ACP (iso-C4:0ACP) + Malonyl-[acyl-carrier protein] → pmet_3OASi60  (cytoplasm)
   Genes: SCO0548 or SCO2390 or SCO1266 or SCO3248

226. 3-oxoacyl-[acyl-carrier-protein] synthase (iso-C6:0) (No1)
   0.0059102 prot_Q9RK62 + pmet_3OASi60 → 3-Oxoisohexanoyl-[acyl-carrier protein] + acyl carrier protein + CO2  (cytoplasm)
   Genes: SCO0548

227. germicidine synthase (germicidin D)
   3-Oxoisohexanoyl-[acyl-carrier protein] + H+ + (S)-Methylmalonyl-CoA → acyl carrier protein + CO2 + CoA + germicidin D  (cytoplasm)
   Genes: SCO7221

228. Isovaleryl-CoA-ACP transacylase (arm)
   acyl carrier protein + Isovaleryl-CoA → pmet_IVCOATA  (cytoplasm)
   Genes: (SCO1271 and SCO2389) or (SCO1271 and SCO0549) or (SCO1271 and SCO1267) or (SCO1271 and SCO1272) or (SCO2388 and SCO2389) or (SCO2388 and SCO0549) or (SCO2388 and SCO1267) or (SCO2388 and SCO1272) or (SCO6564 and SCO2389) or (SCO6564 and SCO0549) or (SCO6564 and SCO1267) or (SCO6564 and SCO1272)

229. Isovaleryl-CoA-ACP transacylase (No1)
   1.7921e-05 prot_Q7AKN8 + 1.7921e-05 prot_Q9K3G9 + pmet_IVCOATA → CoA + Isovaleryl-ACP (iso-C5:0ACP)  (cytoplasm)
   Genes: SCO1271 and SCO2389

230. 3-oxoacyl-[acyl-carrier-protein] synthase (iso-C7:0) (arm)
   H+ + Isovaleryl-ACP (iso-C5:0ACP) + Malonyl-[acyl-carrier protein] → pmet_3OASi70  (cytoplasm)
   Genes: SCO0548 or SCO2390 or SCO1266 or SCO3248

231. 3-oxoacyl-[acyl-carrier-protein] synthase (iso-C7:0) (No1)
   0.0059102 prot_Q9RK62 + pmet_3OASi70 → 3-Oxoisoheptanoyl-[acyl-carrier protein] + acyl carrier protein + CO2  (cytoplasm)
   Genes: SCO0548

232. 3-oxoacyl-[acyl-carrier-protein] reductase (iso-C7:0) (arm)
   3-Oxoisoheptanoyl-[acyl-carrier protein] + H+ + NADPH → pmet_3OARi70  (cytoplasm)
   Genes: SCO0330 or SCO1345 or SCO1346 or SCO1815 or SCO1831 or SCO3502 or SCO4501 or SCO4681 or SCO6264 or SCO7266

233. 3-oxoacyl-[acyl-carrier-protein] reductase (iso-C7:0) (No1)
   3.9683e-05 prot_Q9RK49 + pmet_3OARi70 → (R)-3-Hydroxyisoheptanoyl-[acyl-carrier protein] + NADP+  (cytoplasm)
   Genes: SCO0330

234. 3-hydroxyacyl-[acyl-carrier-protein] dehydratase (iso-C7:0), EC 4.2.1.58
   (R)-3-Hydroxyisoheptanoyl-[acyl-carrier protein] → H2O + trans-isohep-2-enoyl-[acyl-carrier protein]  (cytoplasm)

235. enoyl-[acyl-carrier-protein] reductase (NADH) (iso-C7:0) (No1)
   H+ + NADH + trans-isohep-2-enoyl-[acyl-carrier protein] + 3.0481e-06 prot_Q9S275 → Isoheptanoyl-ACP (iso-C7:0ACP) + NAD+  (cytoplasm)
   Genes: SCO1814

236. 3-oxoacyl-[acyl-carrier-protein] synthase (iso-C9:0) (arm)
   H+ + Isoheptanoyl-ACP (iso-C7:0ACP) + Malonyl-[acyl-carrier protein] → pmet_3OASi90  (cytoplasm)
   Genes: SCO0548 or SCO2390 or SCO1266 or SCO3248

237. 3-oxoacyl-[acyl-carrier-protein] synthase (iso-C9:0) (No1)
   0.0059102 prot_Q9RK62 + pmet_3OASi90 → 3-Oxoisononanoyl-[acyl-carrier protein] + acyl carrier protein + CO2  (cytoplasm)
   Genes: SCO0548

238. Acyl-transferase (using beta keto-acyl ACP precursor)
   3-Oxoisononanoyl-[acyl-carrier protein] + Dihydroxyacetone phosphate → 2-oxo-3-(phosphonooxy)propyl 8-methyl-3-oxononanoate + apoprotein  (cytoplasm)
   Genes: SCO6266

239. Aldol condensation SCB1 precursor (infered as spontaneous)
   2-oxo-3-(phosphonooxy)propyl 8-methyl-3-oxononanoate → H2O + (4-(6-methylheptanoyl)-5-oxo-2,5-dihydrofuran-3-yl)methyl dihydrogen phosphate  (cytoplasm)
   Genes: none (spontaneous)

240. Butenolide phosphatase reductase (SCB1 precursor) (No1)
   H+ + (4-(6-methylheptanoyl)-5-oxo-2,5-dihydrofuran-3-yl)methyl dihydrogen phosphate + NADPH + 0.0015828 prot_Q9RKS7 → ((3S,4S)-4-(6-methylheptanoyl)-5-oxotetrahydrofuran-3-yl)methyl dihydrogen phosphate + NADP+  (cytoplasm)
   Genes: SCO6267

241. SCB1 precursor phosphatase
   H2O + ((3S,4S)-4-(6-methylheptanoyl)-5-oxotetrahydrofuran-3-yl)methyl dihydrogen phosphate → A-factor: (4R)-4-(hydroxymethyl)-3-(6-methylheptanoyl)oxolan-2-one + Phosphate  (cytoplasm)

242. Beta-keto-acid-CoA/ACP reductase (No1)
   A-factor: (4R)-4-(hydroxymethyl)-3-(6-methylheptanoyl)oxolan-2-one + H+ + NADPH + 3.9683e-05 prot_Q9RKS8 → NADP+ + SCB1: (3S,4R)-3-((R)-1-hydroxy-6-methylheptyl)-4-(hydroxymethyl)dihydrofuran-2(3H)-one  (cytoplasm)
   Genes: SCO6264

243. Aldol condensation SCB3 precursor (infered as spontaneous)
   2-oxo-3-(phosphonooxy)propyl 8-methyl-3-oxononanoate → (4-(6-methyloctanoyl)-5-oxo-2,5-dihydrofuran-3-yl)methyl dihydrogen phosphate + H2O  (cytoplasm)
   Genes: none (spontaneous)

244. Butenolide phosphatase reductase (SCB3 precursor) (No1)
   (4-(6-methyloctanoyl)-5-oxo-2,5-dihydrofuran-3-yl)methyl dihydrogen phosphate + H+ + NADPH + 0.0015828 prot_Q9RKS7 → (3S,4S)-4-(6-methyloctanoyl)-5-oxotetrahydrofuran-3-yl)methyl dihydrogen phosphate + NADP+  (cytoplasm)
   Genes: SCO6267

245. SCB3 precursor phosphatase
   (3S,4S)-4-(6-methyloctanoyl)-5-oxotetrahydrofuran-3-yl)methyl dihydrogen phosphate + H2O → (3S,4R)-4-(hydroxymethyl)-3-(6-methyloctanoyl)dihydrofuran-2(3H)-one + Phosphate  (cytoplasm)

246. Beta-keto-acid-CoA/ACP reductase (No1)
   (3S,4R)-4-(hydroxymethyl)-3-(6-methyloctanoyl)dihydrofuran-2(3H)-one + H+ + NADPH + 3.9683e-05 prot_Q9RKS8 → NADP+ + SCB3: (3S,4R)-3-((1R)-1-hydroxy-6-methyloctyl)-4-(hydroxymethyl)dihydrofuran-2(3H)-one  (cytoplasm)
   Genes: SCO6264

247. 3-oxoacyl-[acyl-carrier-protein] reductase (iso-C9:0) (arm)
   3-Oxoisononanoyl-[acyl-carrier protein] + H+ + NADPH → pmet_3OARi90  (cytoplasm)
   Genes: SCO0330 or SCO1345 or SCO1346 or SCO1815 or SCO1831 or SCO3502 or SCO4501 or SCO4681 or SCO6264 or SCO7266

248. 3-oxoacyl-[acyl-carrier-protein] reductase (iso-C9:0) (No1)
   3.9683e-05 prot_Q9RK49 + pmet_3OARi90 → (R)-3-Hydroxyisononanoyl-[acyl-carrier protein] + NADP+  (cytoplasm)
   Genes: SCO0330

249. 3-hydroxyacyl-[acyl-carrier-protein] dehydratase (iso-C9:0), EC 4.2.1.58
   (R)-3-Hydroxyisononanoyl-[acyl-carrier protein] → H2O + trans-isonon-2-enoyl-[acyl-carrier protein]  (cytoplasm)

250. enoyl-[acyl-carrier-protein] reductase (NADH) (iso-C9:0) (No1)
   H+ + NADH + trans-isonon-2-enoyl-[acyl-carrier protein] + 3.0481e-06 prot_Q9S275 → Isononanoyl-ACP (iso-C9:0ACP) + NAD+  (cytoplasm)
   Genes: SCO1814

251. 3-oxoacyl-[acyl-carrier-protein] synthase (iso-C11:0) (arm)
   H+ + Isononanoyl-ACP (iso-C9:0ACP) + Malonyl-[acyl-carrier protein] → pmet_3OASi110  (cytoplasm)
   Genes: SCO0548 or SCO2390 or SCO1266 or SCO3248

252. 3-oxoacyl-[acyl-carrier-protein] synthase (iso-C11:0) (No1)
   0.0059102 prot_Q9RK62 + pmet_3OASi110 → 3-Oxoisoundecanoyl-[acyl-carrier protein] + acyl carrier protein + CO2  (cytoplasm)
   Genes: SCO0548

253. 3-oxoacyl-[acyl-carrier-protein] reductase (iso-C11:0) (arm)
   3-Oxoisoundecanoyl-[acyl-carrier protein] + H+ + NADPH → pmet_3OARi110  (cytoplasm)
   Genes: SCO0330 or SCO1345 or SCO1346 or SCO1815 or SCO1831 or SCO3502 or SCO4501 or SCO4681 or SCO6264 or SCO7266

254. 3-oxoacyl-[acyl-carrier-protein] reductase (iso-C11:0) (No1)
   3.9683e-05 prot_Q9RK49 + pmet_3OARi110 → (R)-3-Hydroxyisoundecanoyl-[acyl-carrier protein] + NADP+  (cytoplasm)
   Genes: SCO0330

255. 3-hydroxyacyl-[acyl-carrier-protein] dehydratase (iso-C11:0), EC 4.2.1.58
   (R)-3-Hydroxyisoundecanoyl-[acyl-carrier protein] → H2O + trans-isoundec-2-enoyl-[acyl-carrier protein]  (cytoplasm)

256. enoyl-[acyl-carrier-protein] reductase (NADH) (iso-C11:0) (No1)
   H+ + NADH + trans-isoundec-2-enoyl-[acyl-carrier protein] + 3.0481e-06 prot_Q9S275 → Isoundecanoyl-ACP (iso-C11:0ACP) + NAD+  (cytoplasm)
   Genes: SCO1814

257. 3-oxoacyl-[acyl-carrier-protein] synthase (iso-C13:0) (arm)
   H+ + Isoundecanoyl-ACP (iso-C11:0ACP) + Malonyl-[acyl-carrier protein] → pmet_3OASi130  (cytoplasm)
   Genes: SCO0548 or SCO2390 or SCO1266 or SCO3248

258. 3-oxoacyl-[acyl-carrier-protein] synthase (iso-C13:0) (No1)
   0.0059102 prot_Q9RK62 + pmet_3OASi130 → 3-Oxoisotridecanoyl-[acyl-carrier protein] + acyl carrier protein + CO2  (cytoplasm)
   Genes: SCO0548

259. 3-oxoacyl-[acyl-carrier-protein] reductase (iso-C13:0) (arm)
   3-Oxoisotridecanoyl-[acyl-carrier protein] + H+ + NADPH → pmet_3OARi130  (cytoplasm)
   Genes: SCO0330 or SCO1345 or SCO1346 or SCO1815 or SCO1831 or SCO3502 or SCO4501 or SCO4681 or SCO6264 or SCO7266

260. 3-oxoacyl-[acyl-carrier-protein] reductase (iso-C13:0) (No1)
   3.9683e-05 prot_Q9RK49 + pmet_3OARi130 → (R)-3-Hydroxyisotridecanoyl-[acyl-carrier protein] + NADP+  (cytoplasm)
   Genes: SCO0330

261. 3-hydroxyacyl-[acyl-carrier-protein] dehydratase (iso-C13:0), EC 4.2.1.58
   (R)-3-Hydroxyisotridecanoyl-[acyl-carrier protein] → H2O + trans-isotridec-2-enoyl-[acyl-carrier protein]  (cytoplasm)

262. enoyl-[acyl-carrier-protein] reductase (NADH) (iso-C13:0) (No1)
   H+ + NADH + trans-isotridec-2-enoyl-[acyl-carrier protein] + 3.0481e-06 prot_Q9S275 → Isotridecanoyl-ACP (iso-C13:0ACP) + NAD+  (cytoplasm)
   Genes: SCO1814

263. 3-oxoacyl-[acyl-carrier-protein] synthase (iso-C15:0) (arm)
   H+ + Isotridecanoyl-ACP (iso-C13:0ACP) + Malonyl-[acyl-carrier protein] → pmet_3OASi150  (cytoplasm)
   Genes: SCO0548 or SCO2390 or SCO1266 or SCO3248

264. 3-oxoacyl-[acyl-carrier-protein] synthase (iso-C15:0) (No1)
   0.0059102 prot_Q9RK62 + pmet_3OASi150 → 3-Oxoisopentadecanoyl-[acyl-carrier protein] + acyl carrier protein + CO2  (cytoplasm)
   Genes: SCO0548

265. 3-oxoacyl-[acyl-carrier-protein] reductase (iso-C15:0) (arm)
   3-Oxoisopentadecanoyl-[acyl-carrier protein] + H+ + NADPH → pmet_3OARi150  (cytoplasm)
   Genes: SCO0330 or SCO1345 or SCO1346 or SCO1815 or SCO1831 or SCO3502 or SCO4501 or SCO4681 or SCO6264 or SCO7266

266. 3-oxoacyl-[acyl-carrier-protein] reductase (iso-C15:0) (No1)
   3.9683e-05 prot_Q9RK49 + pmet_3OARi150 → (R)-3-Hydroxyisopentadecanoyl-[acyl-carrier protein] + NADP+  (cytoplasm)
   Genes: SCO0330

267. 3-hydroxyacyl-[acyl-carrier-protein] dehydratase (iso-C15:0), EC 4.2.1.58
   (R)-3-Hydroxyisopentadecanoyl-[acyl-carrier protein] → H2O + trans-isopentadec-2-enoyl-[acyl-carrier protein]  (cytoplasm)

268. enoyl-[acyl-carrier-protein] reductase (NADH) (iso-C15:0) (No1)
   H+ + NADH + trans-isopentadec-2-enoyl-[acyl-carrier protein] + 3.0481e-06 prot_Q9S275 → Isopentadecanoyl-ACP (iso-C15:0ACP) + NAD+  (cytoplasm)
   Genes: SCO1814

269. acyl-(acyl carrier protein):phosphate acyltransferase (iso-C15:0)
   H+ + Isopentadecanoyl-ACP (iso-C15:0ACP) + Phosphate → acyl carrier protein + Isopentadecanoyl-phosphate (iso-C15:0)  (cytoplasm)

270. Malonyl-CoA-ACP transacylase (arm)
   acyl carrier protein + Malonyl-CoA → pmet_MCOATA  (cytoplasm)
   Genes: (SCO2387 and SCO2389) or (SCO2387 and SCO0549) or (SCO2387 and SCO1267) or (SCO2387 and SCO1272)

271. Malonyl-CoA-ACP transacylase (No1)
   2.7778e-06 prot_Q7AKN8 + 2.7778e-06 prot_P72391 + 2.7778e-06 prot_Q7AKN9 + pmet_MCOATA + 2.7778e-06 prot_P72393 → CoA + Malonyl-[acyl-carrier protein]  (cytoplasm)
   Genes: SCO2387 and SCO2389

272. malonyl-[acyl-carrier protein]:L-glutamine amido-ligase (AMP-forming)
   ATP + L-Glutamine + H2O + Malonyl-[acyl-carrier protein] → AMP + L-Glutamate + 2 H+ + Malonamoyl-[acyl-carrier protein] + Diphosphate  (cytoplasm)

273. malonyl-[acyl-carrier protein]:L-glutamine amido-ligase (AMP-forming) (reversible)
   AMP + L-Glutamate + 2 H+ + Malonamoyl-[acyl-carrier protein] + Diphosphate → ATP + L-Glutamine + H2O + Malonyl-[acyl-carrier protein]  (cytoplasm)

274. 4-amino-4-deoxychorismate synthase (arm)
   chorismate + L-Glutamine → pmet_ADCS  (cytoplasm)
   Genes: SCO1547 or SCO3851

275. 4-amino-4-deoxychorismate synthase (No1)
   pmet_ADCS + 0.00012626 prot_Q9L1D5 → 4-amino-4-deoxychorismate + L-Glutamate  (cytoplasm)
   Genes: SCO1547

276. 4-aminobenzoate synthase (No1)
   4-amino-4-deoxychorismate + 3.5613e-06 prot_Q9L1D6 → 4-Aminobenzoate + H+ + Pyruvate  (cytoplasm)
   Genes: SCO1546

277. Dihydropteroate synthase (arm)
   4-Aminobenzoate + 6-hydroxymethyl dihydropterin → pmet_DHPS  (cytoplasm)
   Genes: SCO3398 or SCO5141

278. Dihydropteroate synthase (No1)
   pmet_DHPS + 0.0025484 prot_Q9X8H8 → Dihydropteroate + H2O  (cytoplasm)
   Genes: SCO3398

279. dihydrofolate synthase (No1)
   ATP + Dihydropteroate + L-Glutamate + 0.00013889 prot_Q9L1G4 → ADP + 7,8-Dihydrofolate + H+ + Phosphate  (cytoplasm)
   Genes: SCO2614

280. Dihydropteroate synthase (No2)
   pmet_DHPS + 0.0025484 prot_Q9FBL7 → Dihydropteroate + H2O  (cytoplasm)
   Genes: SCO5141

281. dihydropteroate synthase (arm)
   4-Aminobenzoate + 6-hydroxymethyl-dihydropterin pyrophosphate → pmet_DHPS2  (cytoplasm)
   Genes: SCO3398 or SCO5141

282. dihydropteroate synthase (No1)
   0.0025484 prot_Q9X8H8 + pmet_DHPS2 → Dihydropteroate + Diphosphate  (cytoplasm)
   Genes: SCO3398

283. dihydropteroate synthase (No2)
   0.0025484 prot_Q9FBL7 + pmet_DHPS2 → Dihydropteroate + Diphosphate  (cytoplasm)
   Genes: SCO5141

284. 4-carboxy-4-hydroxy-2-oxoadipate aldolase;4-oxalocitramalate aldolase (reversible), EC 4.1.3.17
   Oxaloacetate + Pyruvate → 2-hydroxy-4-oxobutane-1,2,4-tricarboxylate  (cytoplasm)
   Genes: SCO5940

285. 4-carboxy-4-hydroxy-2-oxoadipate aldolase;4-oxalocitramalate aldolase, EC 4.1.3.17
   2-hydroxy-4-oxobutane-1,2,4-tricarboxylate → Oxaloacetate + Pyruvate  (cytoplasm)
   Genes: SCO5940

286. citrate synthase (arm)
   Acetyl-CoA + H2O + Oxaloacetate → pmet_CS  (cytoplasm)
   Genes: SCO2736 or SCO4388 or SCO5831 or SCO5832

287. citrate synthase (No1)
   pmet_CS + 1.6633e-06 prot_Q9R339 → Citrate + CoA + H+  (cytoplasm)
   Genes: SCO2736

288. aconitase (half-reaction A, Citrate hydro-lyase) (No1)
   Citrate + 5.2411e-05 prot_Q7AKF3 → cis-Aconitate + H2O  (cytoplasm)
   Genes: SCO5999

289. aconitase (half-reaction B, Isocitrate hydro-lyase) (No1)
   cis-Aconitate + H2O + 5.3419e-05 prot_Q7AKF3 → Isocitrate  (cytoplasm)
   Genes: SCO5999

290. isocitrate dehydrogenase (NADP) (No1)
   Isocitrate + NADP+ + 8.4175e-06 prot_Q9KZF3 → 2-Oxoglutarate + CO2 + NADPH  (cytoplasm)
   Genes: SCO7000

291. L-cysteate aminotransferase (arm)
   L-cysteate + 2-Oxoglutarate → pmet_AATC  (cytoplasm)
   Genes: SCO4645 or SCO5941

292. L-cysteate aminotransferase (No1)
   pmet_AATC + 0.00019425 prot_Q9L0L5 → 3-sulfopyruvate + L-Glutamate  (cytoplasm)
   Genes: SCO4645

293. L-cysteate aminotransferase (reversible) (arm)
   3-sulfopyruvate + L-Glutamate → pmet_AATC_REV  (cytoplasm)
   Genes: SCO4645 or SCO5941

294. L-cysteate aminotransferase (reversible) (No1)
   4.1459e-07 prot_Q9L0L5 + pmet_AATC_REV → L-cysteate + 2-Oxoglutarate  (cytoplasm)
   Genes: SCO4645

295. 4-aminobutyrate transaminase (arm)
   4-Aminobutanoate + 2-Oxoglutarate → pmet_ABTA  (cytoplasm)
   Genes: SCO5676 or SCO6412 or SCO7034

296. 4-aminobutyrate transaminase (No1)
   5.8603e-06 prot_O86823 + pmet_ABTA → L-Glutamate + Succinic semialdehyde  (cytoplasm)
   Genes: SCO5676

297. aminobacteriohopanetriol synthase (No1)
   formylhopane + L-Glutamate + 2.6744e-06 prot_Q9X7W4 → aminobacteriohopanetriol + 2-Oxoglutarate  (cytoplasm)
   Genes: SCO6769

298. 2-Oxogluterate dehydrogenase (arm)
   2-Oxoglutarate + CoA + NAD+ → pmet_AKGDH  (cytoplasm)
   Genes: (SCO5281 and SCO2181 and SCO0884) or (SCO5281 and SCO2181 and SCO2180) or (SCO5281 and SCO2181 and SCO4919) or (SCO5281 and SCO7123 and SCO0884) or (SCO5281 and SCO7123 and SCO2180) or (SCO5281 and SCO7123 and SCO4919)

299. 2-Oxogluterate dehydrogenase (No1)
   5.3112e-05 prot_Q9FBR4 + 5.3112e-05 prot_Q9RD26 + 5.3112e-05 prot_Q9S2Q5 + pmet_AKGDH → CO2 + NADH + Succinyl-CoA  (cytoplasm)
   Genes: SCO5281 and SCO2181 and SCO0884

300. hydroxycadaverine acyl transferase;hydroxycadaverine succinyl-transferase
   N-hydroxycadaverine + Succinyl-CoA → CoA + N-hydroxy-N-succinylcadaverine  (cytoplasm)
   Genes: SCO2784

301. desferrioxamine G1 synthetase
   ATP + 3 N-hydroxy-N-succinylcadaverine → AMP + desferrioxamineG1 + H2O + H+ + Diphosphate  (cytoplasm)
   Genes: SCO2785

302. desferrioxamine cyclase
   ATP + desferrioxamineG1 → AMP + Ferrioxamine E (unloaded) + H+ + Diphosphate  (cytoplasm)
   Genes: SCO2785

303. succinyl-CoA-glutarate CoA-transferase, EC 2.8.3.13
   Glutarate + Succinyl-CoA → Glutaryl-CoA + Succinate  (cytoplasm)
   Genes: SCO0362 or SCO3130

304. succinate:quinone oxidoreductase (arm)
   Quinone + Succinate → pmet_SUCD9  (cytoplasm)
   Genes: (SCO0922 or SCO4855 or SCO5106) and (SCO0923 or SCO4856 or SCO5107 or SCO7109)

305. succinate:quinone oxidoreductase (No1)
   1.0684e-06 prot_Q9RCY8 + pmet_SUCD9 → Fumarate + Hydroquinone  (cytoplasm)
   Genes: SCO0922

306. L-aspartate oxidase (No1)
   L-Aspartate + Fumarate + 2.6205e-05 prot_Q9X8N8 → Iminoaspartate + Succinate  (cytoplasm)
   Genes: SCO3382

307. quinolinate synthase (No1)
   Dihydroxyacetone phosphate + Iminoaspartate + 0.00034722 prot_Q9F364 → 2 H2O + H+ + Phosphate + Quinolinate  (cytoplasm)
   Genes: SCO2162

308. nicotinate-nucleotide diphosphorylase (carboxylating) (No1)
   2 H+ + 5-Phospho-alpha-D-ribose 1-diphosphate + Quinolinate + 0.0019841 prot_Q9X8N7 → CO2 + Nicotinate D-ribonucleotide + Diphosphate  (cytoplasm)
   Genes: SCO3381

309. nicotinate-nucleotide adenylyltransferase (No1)
   ATP + H+ + Nicotinate D-ribonucleotide + 5.0505e-05 prot_Q9RDK7 → Deamino-NAD+ + Diphosphate  (cytoplasm)
   Genes: SCO2579

310. Deaminido NAD diphosphatase (No1)
   Deamino-NAD+ + H2O + 1.8618e-07 prot_Q9FCK2 → AMP + 2 H+ + Nicotinate D-ribonucleotide  (cytoplasm)
   Genes: SCO5186

311. Nicotinate-nucleotide dimethylbenzimidazole phosphoribosyltransferase (arm)
   5,6-Dimethylbenzimidazole + Nicotinate D-ribonucleotide → pmet_NNDMBRT  (cytoplasm)
   Genes: SCO1554 or SCO2175

312. Nicotinate-nucleotide dimethylbenzimidazole phosphoribosyltransferase (No1)
   pmet_NNDMBRT + 1.8643e-06 prot_Q9L1C8 → N1-(5-Phospho-alpha-D-ribosyl)-5,6-dimethylbenzimidazole + H+ + Nicotinate  (cytoplasm)
   Genes: SCO1554

313. alpha-ribazole 5-phosphate phosphatase (No1)
   N1-(5-Phospho-alpha-D-ribosyl)-5,6-dimethylbenzimidazole + H2O + 9.1676e-06 prot_Q9L014 → Phosphate + N1-(alpha-D-ribosyl)-5,6-dimethylbenzimidazole  (cytoplasm)
   Genes: SCO2299

314. Adenosylcobalamin 5'-phosphate synthase (No1)
   Adenosine-GDP-cobinamide + N1-(alpha-D-ribosyl)-5,6-dimethylbenzimidazole + 0.00041459 prot_Q9S2Q9 → Adenosylcobalamin + GMP + H+  (cytoplasm)
   Genes: SCO2177

315. cob(I)alamin adenosyltransferase (reversible) (arm)
   Adenosylcobalamin + Inorganic triphosphate → pmet_CBLAT_REV  (cytoplasm)
   Genes: SCO1851 or SCO5381

316. cob(I)alamin adenosyltransferase (reversible) (No1)
   0.0046296 prot_Q9RJ17 + pmet_CBLAT_REV → ATP + Cob(I)alamin + H+  (cytoplasm)
   Genes: SCO1851

317. cob(I)alamin adenosyltransferase (arm)
   ATP + Cob(I)alamin + H+ → pmet_CBLAT  (cytoplasm)
   Genes: SCO1851 or SCO5381

318. cob(I)alamin adenosyltransferase (No1)
   0.0046296 prot_Q9RJ17 + pmet_CBLAT → Adenosylcobalamin + Inorganic triphosphate  (cytoplasm)
   Genes: SCO1851

319. adenylate kinase (Inorganic triphosphate, irreversible) (No1)
   AMP + Inorganic triphosphate + 0.0020576 prot_P43414 → ADP + Diphosphate  (cytoplasm)
   Genes: SCO4723

320. Cobinamide adenyltransferase (reversible) (arm)
   Adenosyl cobinamide + Inorganic triphosphate → pmet_CBIAT_REV  (cytoplasm)
   Genes: SCO1851 or SCO5381

321. Cobinamide adenyltransferase (reversible) (No1)
   0.0046296 prot_Q9RJ17 + pmet_CBIAT_REV → ATP + Cobinamide + H+  (cytoplasm)
   Genes: SCO1851

322. Cobinamide adenyltransferase (arm)
   ATP + Cobinamide + H+ → pmet_CBIAT  (cytoplasm)
   Genes: SCO1851 or SCO5381

323. Cobinamide adenyltransferase (No1)
   pmet_CBIAT + 0.0092593 prot_Q9RJ17 → Adenosyl cobinamide + Inorganic triphosphate  (cytoplasm)
   Genes: SCO1851

324. Adenosyl cobinamide kinase (No1)
   Adenosyl cobinamide + ATP + 0.0014543 prot_Q9S2R3 → Adenosyl cobinamide phosphate + ADP + H+  (cytoplasm)
   Genes: SCO2173

325. Adenosyl cobinamide phosphate guanyltransferase (No1)
   Adenosyl cobinamide phosphate + GTP + H+ + 0.0047893 prot_Q9S2R3 → Adenosine-GDP-cobinamide + Diphosphate  (cytoplasm)
   Genes: SCO2173

326. polyphosphate kinase (reversible) (No1)
   ADP + Inorganic triphosphate + 2.9457e-07 prot_Q9KZV6 → ATP + Diphosphate  (cytoplasm)
   Genes: SCO4145

327. Cobinamide adenyltransferase (No2)
   pmet_CBIAT + 0.0092593 prot_Q9K4D0 → Adenosyl cobinamide + Inorganic triphosphate  (cytoplasm)
   Genes: SCO5381

328. Cobinamide adenyltransferase (reversible) (No2)
   0.0046296 prot_Q9K4D0 + pmet_CBIAT_REV → ATP + Cobinamide + H+  (cytoplasm)
   Genes: SCO5381

329. cob(I)alamin adenosyltransferase (No2)
   0.0046296 prot_Q9K4D0 + pmet_CBLAT → Adenosylcobalamin + Inorganic triphosphate  (cytoplasm)
   Genes: SCO5381

330. cob(I)alamin adenosyltransferase (reversible) (No2)
   0.0046296 prot_Q9K4D0 + pmet_CBLAT_REV → ATP + Cob(I)alamin + H+  (cytoplasm)
   Genes: SCO5381

331. guanylate kinase (GMP:ATP, irreversible) (No1)
   ATP + GMP + 1.3291e-06 prot_Q9KXS0 → ADP + GDP  (cytoplasm)
   Genes: SCO1479

332. guanylate kinase (GMP:dATP, irreversible) (No1)
   dATP + GMP + 1.3291e-06 prot_Q9KXS0 → dADP + GDP  (cytoplasm)
   Genes: SCO1479

333. nucleoside-diphosphate kinase (ATP:dADP) (No1)
   ATP + dADP + 1.0522e-06 prot_P50589 → ADP + dATP  (cytoplasm)
   Genes: SCO2612

334. DNA pseudoreaction
   0.016297 dATP + 0.042326 dCTP + 0.016297 dGTP + 0.042326 dTTP → DNA pseudometabolite + 0.117246 H+ + 0.117246 Diphosphate  (cytoplasm)

335. Nucleoside triphosphate pyrophosphorylase (datp) (No1)
   dATP + H2O + 2.753e-07 prot_Q9F2P9 → dAMP + H+ + Diphosphate  (cytoplasm)
   Genes: SCO3100

336. deoxyadenylate kinase (No1)
   ATP + dAMP + 8.547e-07 prot_P43414 → ADP + dADP  (cytoplasm)
   Genes: SCO4723

337. deoxyadenylate kinase (reversible) (No1)
   ADP + dADP + 3.5476e-07 prot_P43414 → ATP + dAMP  (cytoplasm)
   Genes: SCO4723

338. nucleoside-diphosphate kinase (ATP:dADP) (reversible) (No1)
   ADP + dATP + 6.3131e-07 prot_P50589 → ATP + dADP  (cytoplasm)
   Genes: SCO2612

339. (2S)-lactyl-2-diphospho-5'-guanosine:7,8-didemethyl-8-hydroxy-5-deazariboflavin lactylphosphotransferase (reversible) (No1)
   Coenzyme F420-0 + GMP + 2 H+ + 0.00019425 prot_Q9KZK9 → 7,8-Didemethyl-8-hydroxy-5-deazariboflavin + (2S)-Lactyl-2-diphospho-5'-guanosine  (cytoplasm)
   Genes: SCO3036

340. (2S)-lactyl-2-diphospho-5'-guanosine:7,8-didemethyl-8-hydroxy-5-deazariboflavin lactylphosphotransferase (No1)
   7,8-Didemethyl-8-hydroxy-5-deazariboflavin + (2S)-Lactyl-2-diphospho-5'-guanosine + 0.00019425 prot_Q9KZK9 → Coenzyme F420-0 + GMP + 2 H+  (cytoplasm)
   Genes: SCO3036

341. L-glutamate:coenzyme F420-0 ligase (GDP-forming) (No1)
   Coenzyme F420-0 + L-Glutamate + GTP + 3.5073e-08 prot_Q9KZK8 → Coenzyme F420-1 + GDP + Phosphate  (cytoplasm)
   Genes: SCO3037

342. L-glutamate:coenzyme F420-1 ligase (GDP-forming) (No1)
   Coenzyme F420-1 + L-Glutamate + GTP + 3.5073e-08 prot_Q9KZK8 → Coenzyme F420 + GDP + Phosphate  (cytoplasm)
   Genes: SCO3037

343. L-glutamate:coenzyme F420-1 ligase (GDP-forming) (reversible) (No1)
   Coenzyme F420 + GDP + Phosphate + 0.00016633 prot_Q9KZK8 → Coenzyme F420-1 + L-Glutamate + GTP  (cytoplasm)
   Genes: SCO3037

344. L-glutamate:coenzyme F420-0 ligase (GDP-forming) (reversible) (No1)
   Coenzyme F420-1 + GDP + Phosphate + 0.00016633 prot_Q9KZK8 → Coenzyme F420-0 + L-Glutamate + GTP  (cytoplasm)
   Genes: SCO3037

345. 4-hydroxyphenylglycine aminotransferase (No1)
   4-Hydroxyphenylglyoxylate + L-Glutamate + 4.1459e-07 prot_Q8CJX3 → L-4-Hydroxyphenylglycine + 2-Oxoglutarate  (cytoplasm)
   Genes: SCO3227

346. 4-hydroxyphenylglycine aminotransferase (reversible) (No1)
   L-4-Hydroxyphenylglycine + 2-Oxoglutarate + 0.00019425 prot_Q8CJX3 → 4-Hydroxyphenylglyoxylate + L-Glutamate  (cytoplasm)
   Genes: SCO3227

347. p-hydroxybenzoylformate carboxy-lyase;benzoylformate decarboxylase (No1)
   4-Hydroxyphenylglyoxylate + H+ + 2.0591e-07 prot_Q9L123 → 4-hydroxybenzaldehyde + CO2  (cytoplasm)
   Genes: SCO7437

348. NAD+-4-hydroxybenzaldehyde dehydrogenase;4-hydroxybenzoate dehydrogenase (arm)
   4-hydroxybenzaldehyde + H2O + NAD+ → pmet_VNDH_2  (cytoplasm)
   Genes: SCO3420 or SCO5679 or SCO6793 or SCO7436

349. NAD+-4-hydroxybenzaldehyde dehydrogenase;4-hydroxybenzoate dehydrogenase (No1)
   1.1574e-06 prot_Q9X8J9 + pmet_VNDH_2 → 4-hydroxybenzoate + 2 H+ + NADH  (cytoplasm)
   Genes: SCO3420

350. p-hydroxybenzoate hydroxylase;4-hydroxybenzoate hydroxylase (arm)
   4-hydroxybenzoate + H+ + NADPH + O2 → pmet_4HBHYOX  (cytoplasm)
   Genes: SCO3084 or SCO1308

351. p-hydroxybenzoate hydroxylase;4-hydroxybenzoate hydroxylase (No1)
   pmet_4HBHYOX + 9.9206e-05 prot_Q9KZ64 → 3,4-Dihydroxybenzoate + H2O + NADP+  (cytoplasm)
   Genes: SCO3084

352. protocatechuate 3,4-dioxygenase (No1)
   3,4-Dihydroxybenzoate + O2 + 6.6613e-07 prot_Q9XAN0 + 6.6613e-07 prot_Q9XAN1 → cis,cis-Butadiene-1,2,4-tricarboxylate + 2 H+  (cytoplasm)
   Genes: SCO6699 and SCO6700

353. 3-carboxy-cis,cis-muconate cycloisomerase (No1)
   cis,cis-Butadiene-1,2,4-tricarboxylate + H+ + 1.9631e-07 prot_Q9XAN2 → 4-Carboxymuconolactone  (cytoplasm)
   Genes: SCO6698

354. 4-carboxymuconolactone decarboxylase (arm)
   4-Carboxymuconolactone + H+ → pmet_CMLDC  (cytoplasm)
   Genes: SCO6339 or SCO6697 or SCO3871

355. 4-carboxymuconolactone decarboxylase (No1)
   pmet_CMLDC + 7.0439e-07 prot_O86608 → 5-Oxo-4,5-dihydrofuran-2-acetate + CO2  (cytoplasm)
   Genes: SCO6339

356. 3-oxoadipate enol-lactone hydrolase (arm)
   5-Oxo-4,5-dihydrofuran-2-acetate + H2O → pmet_OXOAEL  (cytoplasm)
   Genes: SCO6339 or SCO6697

357. 3-oxoadipate enol-lactone hydrolase (No1)
   7.0439e-07 prot_O86608 + pmet_OXOAEL → 3-Oxoadipate + H+  (cytoplasm)
   Genes: SCO6339

358. 3-oxoadipate CoA-transferase (No1)
   3-Oxoadipate + Succinyl-CoA + 7.4471e-06 prot_Q9XAM7 + 7.4471e-06 prot_Q9XAM8 → 3-Oxoadipyl-CoA + Succinate  (cytoplasm)
   Genes: SCO6702 and SCO6703

359. 3-oxoadipyl-CoA thiolase (arm)
   CoA + 3-Oxoadipyl-CoA → pmet_3OXCOAT  (cytoplasm)
   Genes: SCO1324 or SCO6027 or SCO6701 or SCO6967

360. 3-oxoadipyl-CoA thiolase (No1)
   pmet_3OXCOAT + 1.8769e-05 prot_Q9K409 → Acetyl-CoA + Succinyl-CoA  (cytoplasm)
   Genes: SCO1324

361. acetyl-CoA:enzyme N6-(dihydrolipoyl)lysine S-acetyltransferase (arm)
   Enzyme N6-(dihydrolipoyl)lysine + Acetyl-CoA + H+ → pmet_ACON6LAT  (cytoplasm)
   Genes: SCO3815 or SCO3829

362. acetyl-CoA:enzyme N6-(dihydrolipoyl)lysine S-acetyltransferase (No1)
   pmet_ACON6LAT + 0.00032375 prot_Q9XA62 → S-Acetyldihydrolipoamide + CoA  (cytoplasm)
   Genes: SCO3815

363. acetyl-CoA:enzyme N6-(dihydrolipoyl)lysine S-acetyltransferase (reversible) (arm)
   S-Acetyldihydrolipoamide + CoA → pmet_ACON6LAT_REV  (cytoplasm)
   Genes: SCO3815 or SCO3829

364. acetyl-CoA:enzyme N6-(dihydrolipoyl)lysine S-acetyltransferase (reversible) (No1)
   5.3112e-05 prot_Q9XA62 + pmet_ACON6LAT_REV → Enzyme N6-(dihydrolipoyl)lysine + Acetyl-CoA + H+  (cytoplasm)
   Genes: SCO3815

365. enzyme N6-(dihydrolipoyl)lysine:NAD+ oxidoreductase (arm)
   Enzyme N6-(dihydrolipoyl)lysine + NAD+ → pmet_EN6LNOR  (cytoplasm)
   Genes: SCO0884 or SCO2180 or SCO4919

366. enzyme N6-(dihydrolipoyl)lysine:NAD+ oxidoreductase (No1)
   2.572e-06 prot_Q9RD26 + pmet_EN6LNOR → Enzyme N6-(lipoyl)lysine + NADH  (cytoplasm)
   Genes: SCO0884

367. R03316 (No1)
   3-Carboxy-1-hydroxypropyl-ThPP + Enzyme N6-(lipoyl)lysine + H+ + 0.00020281 prot_Q9FBR4 → [Dihydrolipoyllysine-residue succinyltransferase] S-succinyldihydrolipoyllysine + Thiamine diphosphate  (cytoplasm)
   Genes: SCO5281

368. R03316 (reversible) (No1)
   [Dihydrolipoyllysine-residue succinyltransferase] S-succinyldihydrolipoyllysine + Thiamine diphosphate + 0.00020281 prot_Q9FBR4 → 3-Carboxy-1-hydroxypropyl-ThPP + Enzyme N6-(lipoyl)lysine + H+  (cytoplasm)
   Genes: SCO5281

369. R00621 (reversible) (No1)
   3-Carboxy-1-hydroxypropyl-ThPP + CO2 + 0.00020281 prot_Q9FBR4 → 2-Oxoglutarate + H+ + Thiamine diphosphate  (cytoplasm)
   Genes: SCO5281

370. 2-Oxogluterate dehydrogenase (NADP via ferredoxin) (arm)
   2-Oxoglutarate + CoA + NADP+ → pmet_AKGDH2  (cytoplasm)
   Genes: (SCO4594 and SCO4595 and SCO0681) or (SCO6269 and SCO6270 and SCO0681)

371. 2-Oxogluterate dehydrogenase (NADP via ferredoxin) (No1)
   pmet_AKGDH2 + 1.462e-05 prot_Q9F2W6 + 1.462e-05 prot_Q9F2W7 + 1.462e-05 prot_Q9RK35 → CO2 + NADPH + Succinyl-CoA  (cytoplasm)
   Genes: SCO4594 and SCO4595 and SCO0681

372. succinyl-CoA:itaconate CoA transferase, EC 2.8.3.22, 2.8.3.20
   itaconate + Succinyl-CoA → itaconyl-CoA + Succinate  (cytoplasm)
   Genes: SCO3130

373. succinyl-CoA synthetase (ADP-forming) (arm)
   ATP + CoA + Succinate → pmet_SUCOAS  (cytoplasm)
   Genes: (SCO4808 and SCO4809) or (SCO6585 and SCO6586)

374. succinyl-CoA synthetase (ADP-forming) (No1)
   3.9179e-06 prot_Q9KY55 + pmet_SUCOAS + 3.9179e-06 prot_Q9KY56 → ADP + Phosphate + Succinyl-CoA  (cytoplasm)
   Genes: SCO4808 and SCO4809

375. succinyl-CoA:benzylsuccinate CoA-transferase (arm)
   (R)-2-benzylsuccinate + Succinyl-CoA → pmet_BZSCT  (cytoplasm)
   Genes: SCO0362 or SCO6583

376. succinyl-CoA:benzylsuccinate CoA-transferase (No1)
   pmet_BZSCT + 5.5556e-05 prot_Q9RJU8 → (R)-benzylsuccinyl-CoA + Succinate  (cytoplasm)
   Genes: SCO0362

377. benzylsuccinyl-CoA dehydrogenase (No1)
   (R)-benzylsuccinyl-CoA + ETF-Oxidized + H+ + 7.7809e-06 prot_Q9S262 → ETF-Reduced + (E)-2-benzylidenesuccinyl-CoA  (cytoplasm)
   Genes: SCO1690

378. cyclohexane-1-carbonyl-CoA dehydrogenase;cyclohexanecarboxyl-CoA dehydrogenase (reversible), EC 1.3.8.11
   ETF-Reduced + cyclohex-1-ene-1-carbonyl-CoA → cyclohexane-1-carbonyl-CoA + ETF-Oxidized + H+  (cytoplasm)
   Genes: SCO6938

379. cyclohexane-1-carbonyl-CoA dehydrogenase;cyclohexanecarboxyl-CoA dehydrogenase, EC 1.3.8.11
   cyclohexane-1-carbonyl-CoA + ETF-Oxidized + H+ → ETF-Reduced + cyclohex-1-ene-1-carbonyl-CoA  (cytoplasm)
   Genes: SCO6938

380. cyclohex-1-ene-1-carbonyl-CoA dehydrogenase (reversible), EC 1.3.8.10
   ETF-Reduced + cyclohex-1,5-diene-1-carbonyl-CoA → cyclohex-1-ene-1-carbonyl-CoA + ETF-Oxidized + H+  (cytoplasm)
   Genes: SCO3051

381. cyclohex-1-ene-1-carbonyl-CoA dehydrogenase, EC 1.3.8.10
   cyclohex-1-ene-1-carbonyl-CoA + ETF-Oxidized + H+ → ETF-Reduced + cyclohex-1,5-diene-1-carbonyl-CoA  (cytoplasm)
   Genes: SCO3051

382. (2S)-methylsuccinyl-CoA dehydrogenase, EC 1.3.8.12
   ETF-Oxidized + H+ + (2S)-methylsuccinyl-CoA → 2-methylfumaryl-CoA + ETF-Reduced  (cytoplasm)
   Genes: SCO6469

383. phenylitaconyl-CoA hydratase, EC 4.2.1.17
   H2O + (E)-2-benzylidenesuccinyl-CoA → 2-carboxymethyl-3-hydroxyphenylpropanoyl-CoA  (cytoplasm)
   Genes: SCO0364 or SCO4930